AGORA2 Staphylococcus aureus subsp aureus ED98: Vitamin B2 metabolism
Organism: Staphylococcus aureus subsp aureus ED98
14 reactions and 13 genes.

1. 3,4-Dihydroxy-2-butanone-4-phosphate synthase, EC 4.1.99.12
   D-ribulose 5-phosphate(2-) → 3,4-dihydroxy-2-butanone 4-phosphate + Formate + proton  (cytosol)
   Genes: 681288.4.1779_6.peg

2. riboflavin synthase, EC 2.5.1.9
   4-(1-D-Ribitylamino)-5-aminouracil + 3,4-dihydroxy-2-butanone 4-phosphate → 6,7-Dimethyl-8-(1-D-ribityl)lumazine + 2 Water + hydrogenphosphate  (cytosol)
   Genes: 681288.4.1778_8.peg

3. riboflavin synthase, EC 2.5.1.9
   2 6,7-Dimethyl-8-(1-D-ribityl)lumazine → 4-(1-D-Ribitylamino)-5-aminouracil + Riboflavin  (cytosol)
   Genes: 681288.4.1780_10.peg

4. Riboflavin Kinase, EC 2.7.1.26
   ATP + Riboflavin → ADP + FMN + proton  (cytosol)
   Genes: 681288.4.1249_19_17.peg

5. FMN Adenylyltransferase, EC 2.7.7.2
   ATP + FMN + proton → Flavin adenine dinucleotide oxidized + Diphosphate  (cytosol)
   Genes: 681288.4.1249_19_17.peg

6. FMN reductase, EC 1.5.1.29
   FMN + proton + Nicotinamide adenine dinucleotide - reduced → Reduced FMN + Nicotinamide adenine dinucleotide  (cytosol)
   Genes: SAAV_RS01590

7. diaminohydroxyphosphoribosylaminopryrimidine deaminase (25drapp), EC 3.5.4.26
   2,5-Diamino-6-(ribosylamino)-4-(3H)-pyrimidinone 5-phosphate + Water + proton → 5-Amino-6-(5-phosphoribosylamino)uracil + Ammonium  (cytosol)
   Genes: 681288.4.1781_2_5.peg

8. 5-amino-6-(5-phosphoribosylamino)uracil reductase, EC 1.1.1.193
   5-Amino-6-(5-phosphoribosylamino)uracil + proton + Nicotinamide adenine dinucleotide phosphate - reduced → 5-Amino-6-(5-phosphoribitylamino)uracil + Nicotinamide adenine dinucleotide phosphate  (cytosol)
   Genes: 681288.4.1781_2_5.peg

9. pyrimidine phosphatase, EC 3.1.3.-
   5-Amino-6-(5-phosphoribitylamino)uracil + Water → 4-(1-D-Ribitylamino)-5-aminouracil + hydrogenphosphate  (cytosol)
   Genes: 681288.4.936.peg

10. Ferroxidase, EC 1.16.3.1
   4 Fe2+ + 4 proton + O2 → 4 Fe3+ + 2 Water  (cytosol)
   Genes: SAAV_RS11310

11. GTP cyclohydrolase II, EC 3.5.4.25
   GTP + 3 Water → 2,5-Diamino-6-hydroxy-4-(5-phosphoribosylamino)-pyrimidine + Formate + 2 proton + Diphosphate  (cytosol)
   Genes: 681288.4.1779_6.peg

12. diaminohydroxyphosphoribosylaminopyrimidine deaminase, EC 3.5.4.26
   2,5-Diamino-6-hydroxy-4-(5-phosphoribosylamino)-pyrimidine + Water + proton → 5-Amino-6-(5-phosphoribosylamino)uracil + Ammonium  (cytosol)
   Genes: SAAV_RS09155 and SAAV_RS09155

13. GTP diphosphokinase, EC 2.7.6.5
   ATP + GTP → AMP + Guanosine 3-diphosphate 5-triphosphate + proton  (cytosol)
   Genes: SAAV_RS08360 or (SAAV_RS05000 or SAAV_RS13290)

14. 5-Nucleotidase (dTMP), EC 3.1.3.35, 3.1.3.5, 3.1.3.89
   Water + NMN → hydrogenphosphate + N-Ribosylnicotinamide  (cytosol)
   Genes: SAAV_RS00135